Cardiolipin Biosynthesis CL(16:1(9Z)/22:5(7Z,10Z,13Z,16Z,19Z)/16:0/18:0) (SMP0288896)

Organism: Mus musculus
Category: Metabolite Pathway / Metabolic

Description
Cardiolipin (CL) is an important component of the inner mitochondrial membrane where it constitutes about 20% of the total lipid composition. It is essential for the optimal function of numerous enzymes that are involved in mitochondrial energy metabolism (Wikipedia). Cardiolipin biosynthesis occurs mainly in the mitochondria, but there also exists an alternative synthesis route for CDP-diacylglycerol that takes place in the endoplasmic reticulum. This second route may supplement this pathway. All membrane-localized enzymes are coloured dark green in the image. First, dihydroxyacetone phosphate (or glycerone phosphate) from glycolysis is used by the cytosolic enzyme glycerol-3-phosphate dehydrogenase [NAD(+)] to synthesize sn-glycerol 3-phosphate. Second, the mitochondrial outer membrane enzyme glycerol-3-phosphate acyltransferase esterifies an acyl-group to the sn-1 position of sn-glycerol 3-phosphate to form 1-acyl-sn-glycerol 3-phosphate (lysophosphatidic acid or LPA). Third, the enzyme 1-acyl-sn-glycerol-3-phosphate acyltransferase converts LPA into phosphatidic acid (PA or 1,2-diacyl-sn-glycerol 3-phosphate) by esterifying an acyl-group to the sn-2 position of the glycerol backbone. PA is then transferred to the inner mitochondrial membrane to continue cardiolipin synthesis. Fourth, magnesium-dependent phosphatidate cytidylyltransferase catalyzes the conversion of PA into CDP-diacylglycerol. Fifth, CDP-diacylglycerol--glycerol-3-phosphate 3-phosphatidyltransferase synthesizes phosphatidylglycerophosphate (PGP). Sixth, phosphatidylglycerophosphatase and protein-tyrosine phosphatase dephosphorylates PGP to form phosphatidylglycerol (PG). Last, cardiolipin synthase catalyzes the synthesis of cardiolipin by transferring a phosphatidyl group from a second CDP-diacylglycerol to PG. It requires a divalent metal cation cofactor.

References
PMID 3027100, PMID 3755721, PMID 3015943, PMID 1721057, PMID 16682971, PMID 16141072